One subsystem of AGORA2 Clostridioides difficile 70 100 2010, a genome-scale metabolic model of Clostridioides difficile 70 100 2010, version 2.01: 17 reactions and 35 genes.

1. ATP:D-allose 6-phosphotransferase
   D-Allose + ATP <=> ADP + D-Allose 6-phosphate + H+  (cytosol)
   Genes: KNZ77_RS07775 [WP_003436540.1]

2. ATP:erythritol 4-phosphotransferase
   ATP + Erythritol <=> ADP + D-Erythritol 4-phosphate  (cytosol)
   Genes: HMPREF9945_RS06185 or HMPREF9945_RS09915 or glpK [WP_009893012.1] or WP_003436945.1

3. D-Fructose 1-Phosphate D-Glyceraldehyde-3-Phosphate-Lyase, EC 4.1.2.13
   D-Fructose 1-phosphate <=> Dihydroxyacetone phosphate + D-Glyceraldehyde  (cytosol)
   Genes: HMPREF9945_RS02520 or HMPREF9945_RS15530
   Rhea 30854; KEGG R02568; MetaNetX MNXR99460

4. Triokinase, EC 2.7.1.28
   ATP + D-Glyceraldehyde => ADP + Glyceraldehyde 3-phosphate + H+  (cytosol)
   Genes: WP_003439969.1 or HMPREF9945_RS02775
   KEGG R01059; MetaNetX MNXR104940

5. Fructose-2, 6-Bisphosphate 2-Phosphatase, EC 3.1.3.46
   beta-D-fructofuranose 2,6-bisphosphate(4-) + H2O => D-Fructose 6-phosphate + phosphate  (cytosol)
   Genes: HMPREF9945_RS00925
   KEGG R02731; MetaNetX MNXR99466

6. ADP:D-fructose-6-phosphate 1-phosphotransferase
   ADP + D-Fructose 6-phosphate <=> AMP + D-Fructose 1,6-bisphosphate + H+  (cytosol)
   Genes: HMPREF9945_RS12335 or rbsK [WP_003435920.1]

7. mannitol-1-phosphate 5-dehydrogenase, EC 1.1.1.17
   D-Mannitol 1-phosphate + NAD+ <=> D-Fructose 6-phosphate + H+ + NADH  (cytosol)
   Genes: (WP_004454635.1 or HMPREF9945_RS01975) or (HMPREF9945_RS01975 or WP_004454635.1)
   MetaNetX MNXR83262

8. Mannose-6-Phosphate Isomerase, EC 5.3.1.8
   D-Mannose 6-phosphate <=> D-Fructose 6-phosphate  (cytosol)
   Genes: HMPREF9945_RS01145 or manA [WP_004454782.1]
   KEGG R01819; MetaNetX MNXR101382

9. sorbitol-6-phosphate dehydrogenase, EC 1.1.1.140
   NAD+ + D-Sorbitol 6-phosphate <=> D-Fructose 6-phosphate + H+ + NADH  (cytosol)
   Genes: (HMPREF9945_RS01555 or HMPREF9945_RS08820) or (HMPREF9945_RS08820 or HMPREF9945_RS01555)
   MetaNetX MNXR84172

10. Fucokinase, EC 2.7.1.52
   ATP + L-fucose => ADP + L-Fucose 1-phosphate + H+  (cytosol)
   Genes: WP_003437808.1 or WP_003440256.1 or HMPREF9945_RS02285 or WP_021359768.1
   MetaNetX MNXR99595

11. mannose-1-phosphate guanylyltransferase, EC 2.7.7.13
   GTP + H+ + D-Mannose 1-phosphate => GDP-alpha-D-mannose(2-) + Diphosphate  (cytosol)
   Genes: KNZ77_RS13740 [WP_003426511.1] or KNZ77_RS13740 [WP_003426511.1]
   Rhea 15232; KEGG R00885; MetaNetX MNXR101375

12. Mannose-1-Phosphate Guanylyltransferase (GDP), EC 2.7.7.22
   GDP + H+ + D-Mannose 1-phosphate => GDP-alpha-D-mannose(2-) + phosphate  (cytosol)
   Genes: HMPREF9945_RS11475 or HMPREF9945_RS11475
   Rhea 12908; KEGG R00883; MetaNetX MNXR101376

13. Phosphomannomutase, EC 5.4.2.8
   D-Mannose 1-phosphate <=> D-Mannose 6-phosphate  (cytosol)
   Genes: HMPREF9945_RS11480 or HMPREF9945_RS10600
   Rhea 11143; KEGG R01818; MetaNetX MNXR101729

14. D-Sorbitol Dehydrogenase (D-Fructose Producing), EC 1.1.1.14, 1.1.1.15
   NAD+ + D-glucitol => D-Fructose + H+ + NADH  (cytosol)
   Genes: WP_004454625.1
   KEGG R00875; MetaNetX MNXR104283

15. Hexokinase (D-Fructose:ATP), EC 2.7.1.1, 2.7.1.4
   ATP + D-Fructose => ADP + D-Fructose 6-phosphate + H+  (cytosol)
   Genes: HMPREF9945_RS04550 or KNZ77_RS08925 [WP_003439483.1]
   KEGG R00867; MetaNetX MNXR100614

16. xylose isomerase, EC 5.3.1.5
   D-glucose <=> D-Fructose  (cytosol)
   Genes: (HMPREF9945_RS02905 or WP_021369126.1) or (WP_003435635.1 or HMPREF9945_RS13325)
   MetaNetX MNXR93649

17. salicylaldehyde:NAD+ oxidoreductase
   H2O + NAD+ + Salicylaldehyde <=> 2 H+ + NADH + Salicylic acid, o-Hydroxybenzoic acid  (cytosol)
   Genes: WP_003438805.1 or HMPREF9945_RS05605

Subsystem: Fructose and mannose metabolism